One subsystem of CBE_2026 (Harry-Pollitt/cbe_draft_gem), a genome-scale metabolic model of an organism or community that the file does not name: 82 reactions and 10 genes.
The model file names no subsystems; reactions are grouped by the subsystem or pathway that their identifiers have in BiGG, VMH, KEGG or MetaCyc, so a group may be only a fragment of its pathway.

- 2-Acyl-sn-glycero-3-phosphoglycerol (n-C18:0) + Octadecanoyl-ACP (n-C18:0ACP) => Acyl carrier protein + Phosphatidylglycerol (dioctadecanoyl, n-C18:0) in the cytosol. 2 acyl acyl carrier protein glycerophospho glycerol acyltransferase  n C160, no gene assigned. MetaNetX MNXR153849.
- 2-Acyl-sn-glycero-3-phosphoethanolamine (n-C14:1) + ATP + Tetradecenoate (n-C14:1) => AMP + Phosphatidylethanolamine (ditetradec-7-enoyl, n-C14:1) + Diphosphate in the cytosol. 2-acyl-glycerophospho-ethanolamine acyltransferase (n-C14:1), no gene assigned. MetaNetX MNXR94759.
- Dodecanoyl-ACP (n-C12:0ACP) + H+ + Phosphate => Acyl carrier protein + Dodecanoly-phosphate (n-C12:0) in the cytosol. Acyl-(acyl carrier protein):phosphate acyltransferase (C12:0), encoded by LKBDOH_02098. MetaNetX MNXR95395.
- Dodecanoly-phosphate (n-C12:0) + H2O => Dodecanoate (n-C12:0) + 2 H+ + Phosphate in the cytosol. Acylphosphatase (C12:0), no gene assigned. MetaNetX MNXR95876.
- 2-Acyl-sn-glycero-3-phosphoethanolamine (n-C12:0) + ATP + Dodecanoate (n-C12:0) => AMP + Phosphatidylethanolamine (didodecanoyl, n-C12:0) + Diphosphate in the cytosol. 2-acyl-glycerophospho-ethanolamine acyltransferase (n-C12:0), no gene assigned. MetaNetX MNXR94757.
- H+ + Myristoyl-ACP (n-C14:0ACP) + Phosphate => Acyl carrier protein + Tetradecanoyl-phosphate (n-C14:0) in the cytosol. Acyl-(acyl carrier protein):phosphate acyltransferase (C14:0), encoded by LKBDOH_02098. MetaNetX MNXR95396.
- H2O + Tetradecanoyl-phosphate (n-C14:0) => 2 H+ + Phosphate + Tetradecanoate (n-C14:0) in the cytosol. Acylphosphatase (C14:0), no gene assigned. MetaNetX MNXR95877.
- 2-Acyl-sn-glycero-3-phosphoglycerol (n-C14:0) + ATP + Tetradecanoate (n-C14:0) => AMP + Phosphatidylglycerol (ditetradecanoyl, n-C14:0) + Diphosphate in the cytosol. 2-acyl-glycerophospho-glycerol acyltransferase (n-C14:0), no gene assigned. MetaNetX MNXR94772.
- H+ + Palmitoyl-ACP (n-C16:0ACP) + Phosphate => Acyl carrier protein + Hexadecanoyl-phosphate (n-C16:0) in the cytosol. Acyl-(acyl carrier protein):phosphate acyltransferase (C16:0), encoded by LKBDOH_02098. MetaNetX MNXR95398.
- H2O + Hexadecanoyl-phosphate (n-C16:0) => 2 H+ + Hexadecanoate (n-C16:0) + Phosphate in the cytosol. Acylphosphatase (C16:0), no gene assigned. MetaNetX MNXR95879.
- H+ + Cis-hexadec-9-enoyl-[acyl-carrier protein] (n-C16:1) + Phosphate => Acyl carrier protein + Hexadecanoyl-phosphate (n-C16:1) in the cytosol. Acyl-(acyl carrier protein):phosphate acyltransferase (C16:1), encoded by LKBDOH_02098. MetaNetX MNXR95399.
- H2O + Hexadecanoyl-phosphate (n-C16:1) => 2 H+ + Hexadecenoate (n-C16:1) + Phosphate in the cytosol. Acylphosphatase (C16:1), no gene assigned. MetaNetX MNXR95880.
- 2-Acyl-sn-glycero-3-phosphoethanolamine (n-C16:1) + ATP + Hexadecenoate (n-C16:1) => AMP + Phosphatidylethanolamine (dihexadec-9enoyl, n-C16:1) + Diphosphate in the cytosol. 2-acyl-glycerophospho-ethanolamine acyltransferase (n-C16:1), no gene assigned. MetaNetX MNXR94761.
- H+ + Octadecanoyl-ACP (n-C18:0ACP) + Phosphate => Acyl carrier protein + Octadecanoyl-phosphate (n-C18:0) in the cytosol. Acyl-(acyl carrier protein):phosphate acyltransferase (C18:0), encoded by LKBDOH_02098. MetaNetX MNXR95400.
- H2O + Octadecanoyl-phosphate (n-C18:0) => 2 H+ + Octadecanoate (n-C18:0) + Phosphate in the cytosol. Acylphosphatase (C18:0), no gene assigned. MetaNetX MNXR95881.
- H+ + Cis-octadec-11-enoyl-[acyl-carrier protein] (n-C18:1) + Phosphate => Acyl carrier protein + Octadecanoyl-phosphate (n-C18:1) in the cytosol. Acyl-(acyl carrier protein):phosphate acyltransferase (C18:1), encoded by LKBDOH_02098. MetaNetX MNXR95401.
- H2O + Octadecanoyl-phosphate (n-C18:1) => 2 H+ + Octadecenoate (n-C18:1) + Phosphate in the cytosol. Acylphosphatase (C18:1), no gene assigned. MetaNetX MNXR95882.
- Acetol cytosol + H+ + NADH => (R)-Propane-1,2-diol + NAD+ in the cytosol. Aldose reductase (acetol), encoded by LKBDOH_03328. MetaNetX MNXR198872, MNXR95790.
- 1,2-Diacyl-sn-glycerol (didodecanoyl, n-C12:0) + ATP => ADP + H+ + 1,2-didodecanoyl-sn-glycerol 3-phosphate in the cytosol. Diacylglycerol kinase (n-C12:0) (EC 2.7.1.107), encoded by LKBDOH_00013. MetaNetX MNXR97091.
- CTP + H+ + 1,2-didodecanoyl-sn-glycerol 3-phosphate => CDP-1,2-didodecanoylglycerol + Diphosphate in the cytosol. CDP-diacylglycerol synthetase (n-C12:0) (EC 2.7.7.41), encoded by LKBDOH_00086. MetaNetX MNXR97154, MNXR190876.
- CDP-1,2-didodecanoylglycerol + Glycerol 3-phosphate => CMP + H+ + Phosphatidylglycerophosphate (didodecanoyl, n-C12:0) in the cytosol. Phosphatidylglycerol synthase (n-C12:0) (EC 2.7.8.5), no gene assigned. MetaNetX MNXR188649, MNXR102589.
- H2O + Phosphatidylglycerophosphate (didodecanoyl, n-C12:0) => Phosphatidylglycerol (didodecanoyl, n-C12:0) + Phosphate in the cytosol. Phosphatidylglycerol phosphate phosphatase (n-C14:0) (EC 3.1.3.27), no gene assigned. MetaNetX MNXR102560.
- 1,2-Diacyl-sn-glycerol (ditetradecanoyl, n-C14:0) + ATP => ADP + H+ + 1,2-ditetradecanoyl-sn-glycerol 3-phosphate in the cytosol. Diacylglycerol kinase (n-C14:0), encoded by LKBDOH_00013. MetaNetX MNXR97092.
- 1,2-Diacyl-sn-glycerol (ditetradec-7-enoyl, n-C14:1) + ATP => ADP + H+ + 1,2-ditetradec-7-enoyl-sn-glycerol 3-phosphate in the cytosol. Diacylglycerol kinase (n-C14:1) (EC 2.7.1.107), encoded by LKBDOH_00013. MetaNetX MNXR97093.
- CTP + H+ + 1,2-ditetradec-7-enoyl-sn-glycerol 3-phosphate => CDP-1,2-ditetradec-7-enoylglycerol + Diphosphate in the cytosol. CDP-diacylglycerol synthetase (n-C14:1) (EC 2.7.7.41), no gene assigned. MetaNetX MNXR153304, MNXR153305.
- CDP-1,2-ditetradec-7-enoylglycerol + Glycerol 3-phosphate => CMP + H+ + Phosphatidylglycerophosphate (ditetradec-7-enoyl, n-C14:1) in the cytosol. Phosphatidylglycerol synthase (n-C14:1), no gene assigned. MetaNetX MNXR102591.
- H2O + Phosphatidylglycerophosphate (ditetradec-7-enoyl, n-C14:1) => Phosphatidylglycerol (ditetradec-7-enoyl, n-C14:1) + Phosphate in the cytosol. Phosphatidylglycerol phosphate phosphatase (n-C14:1), no gene assigned. MetaNetX MNXR102562.
- 1,2-Diacyl-sn-glycerol (dihexadecanoyl, n-C16:0) + ATP => ADP + H+ + 1,2-dihexadecanoyl-sn-glycerol 3-phosphate in the cytosol. Diacylglycerol kinase (n-C16:0) (EC 2.7.1.107), encoded by LKBDOH_00013. Rhea 63326, 63327; MetaNetX MNXR97094.
- CTP + H+ + 1,2-dihexadecanoyl-sn-glycerol 3-phosphate => CDP-1,2-dihexadecanoylglycerol + Diphosphate in the cytosol. CDP-diacylglycerol synthetase (n-C16:0) (EC 2.7.7.41), encoded by LKBDOH_00086. MetaNetX MNXR97157, MNXR153306.
- CDP-1,2-dihexadecanoylglycerol + Glycerol 3-phosphate => CMP + H+ + Phosphatidylglycerophosphate (dihexadecanoyl, n-C16:0) in the cytosol. Phosphatidylglycerol synthase (n-C16:0) (EC 2.7.8.5), no gene assigned. MetaNetX MNXR102592, MNXR145988.
- H2O + Phosphatidylglycerophosphate (dihexadecanoyl, n-C16:0) => Phosphatidylglycerol (dihexadecanoyl, n-C16:0) + Phosphate in the cytosol. Phosphatidylglycerol phosphate phosphatase (n-C16:0) (EC 3.1.3.27), no gene assigned. MetaNetX MNXR145980, MNXR102563.
- CDP-1,2-dihexadecanoylglycerol + L-Serine => CMP + H+ + Phosphatidylserine (dihexadecanoyl, n-C16:0) in the cytosol. Phosphatidylserine syntase (n-C16:0) (EC 2.7.8.8), no gene assigned. MetaNetX MNXR146159, MNXR146160.
- H+ + Phosphatidylserine (dihexadecanoyl, n-C16:0) => CO2 + Phosphatidylethanolamine (dihexadecanoyl, n-C16:0) in the cytosol. Phosphatidylserine decarboxylase (n-C16:0) (EC 4.1.1.65), no gene assigned. MetaNetX MNXR146145, MNXR103232.
- 1,2-Diacyl-sn-glycerol (dioctadec-11-enoyl, n-C18:1) + ATP => ADP + H+ + 1,2-dioctadec-11-enoyl-sn-glycerol 3-phosphate in the cytosol. Diacylglycerol kinase (n-C18:1) (EC 2.7.1.107), encoded by LKBDOH_00013. MetaNetX MNXR97100.
- CTP + H+ + 1,2-dioctadec-11-enoyl-sn-glycerol 3-phosphate => CDP-1,2-dioctadec-11-enoylglycerol + Diphosphate in the cytosol. CDP-diacylglycerol synthetase (n-C18:1) (EC 2.7.7.41), encoded by LKBDOH_00086. MetaNetX MNXR97161, MNXR153313.
- CDP-1,2-dioctadec-11-enoylglycerol + L-Serine => CMP + H+ + Phosphatidylserine (dioctadec-11-enoyl, n-C18:1) in the cytosol. Phosphatidylserine syntase (n-C18:1) (EC 2.7.8.8), no gene assigned. MetaNetX MNXR103272.
- H+ + Phosphatidylserine (dioctadec-11-enoyl, n-C18:1) => CO2 + Phosphatidylethanolamine (dioctadec-11-enoyl, n-C18:1) in the cytosol. Phosphatidylserine decarboxylase (n-C18:1) (EC 4.1.1.65), no gene assigned. MetaNetX MNXR103235.
- Glycerophosphoglycerol + H2O => Glycerol 3-phosphate + Glycerol + H+ in the cytosol. Glycerophosphodiester phosphodiesterase (Glycerophosphoglycerol) (EC 3.1.4.46), encoded by LKBDOH_00556 or LKBDOH_03605. Rhea 29910, 29909; MetaNetX MNXR100413.
- Dodecanoyl-ACP (n-C12:0ACP) + Glycerol 3-phosphate => 1-dodecanoyl-sn-glycerol 3-phosphate + Acyl carrier protein in the cytosol. Glycerol-3-phosphate acyltransferase (C12:0) (EC 2.3.1.15), encoded by LKBDOH_02098. MetaNetX MNXR99854.
- 1-dodecanoyl-sn-glycerol 3-phosphate + Dodecanoyl-ACP (n-C12:0ACP) => Acyl carrier protein + 1,2-didodecanoyl-sn-glycerol 3-phosphate in the cytosol. 1-tetradecanoyl-sn-glycerol 3-phosphate O-acyltransferase (n-C12:0) (EC 2.3.1.51), encoded by LKBDOH_00809. MetaNetX MNXR95558.
- Glycerol 3-phosphate + Palmitoyl-ACP (n-C16:0ACP) => 1-hexadecanoyl-sn-glycerol 3-phosphate + Acyl carrier protein in the cytosol. Glycerol-3-phosphate acyltransferase (C16:0) (EC 2.3.1.15), encoded by LKBDOH_02098. MetaNetX MNXR151274, MNXR99857.
- 1-hexadecanoyl-sn-glycerol 3-phosphate + Palmitoyl-ACP (n-C16:0ACP) => Acyl carrier protein + 1,2-dihexadecanoyl-sn-glycerol 3-phosphate in the cytosol. 1-hexadecanoyl-sn-glycerol 3-phosphate O-acyltransferase (n-C16:0) (EC 2.3.1.51), encoded by LKBDOH_00809. MetaNetX MNXR95561.
- Glycerol 3-phosphate + Cis-hexadec-9-enoyl-[acyl-carrier protein] (n-C16:1) => 1-hexadec-9-enoyl-sn-glycerol 3-phosphate + Acyl carrier protein in the cytosol. Glycerol-3-phosphate acyltransferase (C16:1) (EC 2.3.1.15), encoded by LKBDOH_02098. MetaNetX MNXR99859.
- 1-hexadec-9-enoyl-sn-glycerol 3-phosphate + Cis-hexadec-9-enoyl-[acyl-carrier protein] (n-C16:1) => Acyl carrier protein + 1,2-dihexadec-9-enoyl-sn-glycerol 3-phosphate in the cytosol. 1-hexadec-7-enoyl-sn-glycerol 3-phosphate O-acyltransferase (n-C16:1) (EC 2.3.1.51), encoded by LKBDOH_00809. MetaNetX MNXR95564.
- CTP + H+ + 1,2-dihexadec-9-enoyl-sn-glycerol 3-phosphate => CDP-1,2-dihexadec-9-enoylglycerol + Diphosphate in the cytosol. CDP-diacylglycerol synthetase (n-C16:1) (EC 2.7.7.41), encoded by LKBDOH_00086. MetaNetX MNXR153309, MNXR153308.
- CDP-1,2-dihexadec-9-enoylglycerol + H2O => CMP + 2 H+ + 1,2-dihexadec-9-enoyl-sn-glycerol 3-phosphate in the cytosol. CDP-Diacylglycerol pyrophostatase (n-C16:1) (EC 3.6.1.26), no gene assigned. MetaNetX MNXR153153, MNXR153152.
- H2O + 1,2-dihexadec-9-enoyl-sn-glycerol 3-phosphate => 1,2-Diacyl-sn-glycerol (dihexadec-9-enoyl, n-C16:1) + Phosphate in the cytosol. Phosphatidate phosphatase (n-C16:1) (EC 3.1.3.4), no gene assigned. MetaNetX MNXR102353.
- 1,2-Diacyl-sn-glycerol (dihexadec-9-enoyl, n-C16:1) + ATP => ADP + H+ + 1,2-dihexadec-9-enoyl-sn-glycerol 3-phosphate in the cytosol. Diacylglycerol kinase (n-C16:1) (EC 2.7.1.107), encoded by LKBDOH_00013. MetaNetX MNXR97097.
- Glycerol 3-phosphate + Octadecanoyl-ACP (n-C18:0ACP) => 1-octadecanoyl-sn-glycerol 3-phosphate + Acyl carrier protein in the cytosol. Glycerol-3-phosphate acyltransferase (C18:0) (EC 2.3.1.15), encoded by LKBDOH_02098. MetaNetX MNXR99860.
- 1-octadecanoyl-sn-glycerol 3-phosphate + Octadecanoyl-ACP (n-C18:0ACP) => Acyl carrier protein + 1,2-dioctadecanoyl-sn-glycerol 3-phosphate in the cytosol. 1-octadecanoyl-sn-glycerol 3-phosphate O-acyltransferase (n-C18:0) (EC 2.3.1.51), encoded by LKBDOH_00809. MetaNetX MNXR95565.
- CTP + H+ + 1,2-dioctadecanoyl-sn-glycerol 3-phosphate => CDP-1,2-dioctadecanoylglycerol + Diphosphate in the cytosol. CDP-diacylglycerol synthetase (n-C18:0) (EC 2.7.7.41), encoded by LKBDOH_00086. MetaNetX MNXR97160, MNXR153311.
- CDP-1,2-dioctadecanoylglycerol + L-Serine => CMP + H+ + Phosphatidylserine (dioctadecanoyl, n-C18:0) in the cytosol. Phosphatidylserine syntase (n-C18:0) (EC 2.7.8.8), no gene assigned. MetaNetX MNXR146162, MNXR103271.
- H+ + Phosphatidylserine (dioctadecanoyl, n-C18:0) => CO2 + Phosphatidylethanolamine (dioctadecanoyl, n-C18:0) in the cytosol. Phosphatidylserine decarboxylase (n-C18:0) (EC 4.1.1.65), no gene assigned. MetaNetX MNXR146147, MNXR146146.
- Glycerol 3-phosphate + Cis-octadec-11-enoyl-[acyl-carrier protein] (n-C18:1) => 1-octadec-11-enoyl-sn-glycerol 3-phosphate + Acyl carrier protein in the cytosol. Glycerol-3-phosphate acyltransferase (C18:1) (EC 2.3.1.15), encoded by LKBDOH_02098. MetaNetX MNXR99862.
- 1-octadec-11-enoyl-sn-glycerol 3-phosphate + Cis-octadec-11-enoyl-[acyl-carrier protein] (n-C18:1) => Acyl carrier protein + 1,2-dioctadec-11-enoyl-sn-glycerol 3-phosphate in the cytosol. 1-octadec-7-enoyl-sn-glycerol 3-phosphate O-acyltransferase (n-C18:1) (EC 2.3.1.51), encoded by LKBDOH_00809. MetaNetX MNXR95567.
- Dihydroxyacetone phosphate + H+ + NADH <=> Glycerol 3-phosphate + NAD+ in the cytosol. Glycerol 3 phosphate dehydrogenase  NAD (EC 1.1.1.8, 1.1.5.3, 1.1.1.94), encoded by LKBDOH_00705. Rhea 11095, 11094; KEGG R00842; MetaNetX MNXR99876.
- Glycerol 3-phosphate + Menaquinone 7 => Dihydroxyacetone phosphate + Menaquinol 7 in the cytosol. Glycerol 3 phosphate dehydrogenase  menaquinone 7, encoded by LKBDOH_02318. MetaNetX MNXR99879.
- 2-hexadec-9-enoyl-sn-glycerol 3-phosphate + H2O => Glycerol 3-phosphate + 2 H+ + Hexadecenoate (n-C16:1) in the cytosol. Lysophospholipase L2 (2-acylglycerophosphotidate, n-C16:1), no gene assigned. MetaNetX MNXR101166.
- 2-Acyl-sn-glycero-3-phosphoethanolamine (n-C16:0) + H2O => Sn-Glycero-3-phosphoethanolamine + H+ + Hexadecanoate (n-C16:0) in the cytosol. Lysophospholipase L2 (2-acylglycerophosphoethanolamine, n-C16:0) (EC 3.1.1.5), encoded by LKBDOH_04212. MetaNetX MNXR145467, MNXR101186.
- Sn-Glycero-3-phosphoethanolamine + H2O => Ethanolamine + Glycerol 3-phosphate + H+ in the cytosol. Glycerophosphodiester phosphodiesterase (Glycerophosphoethanolamine) (EC 3.1.4.2, 3.1.4.46), encoded by LKBDOH_00556 or LKBDOH_03605. Rhea 29320, 29321; KEGG R01470; MetaNetX MNXR100411, MNXR145114.
- 2-Acyl-sn-glycero-3-phosphoethanolamine (n-C18:0) + H2O => Sn-Glycero-3-phosphoethanolamine + H+ + Octadecanoate (n-C18:0) in the cytosol. Lysophospholipase L2 (2-acylglycerophosphoethanolamine, n-C18:0) (EC 3.1.1.5), encoded by LKBDOH_04212. MetaNetX MNXR145469, MNXR101188.
- 2-Acyl-sn-glycero-3-phosphoethanolamine (n-C18:1) + H2O => Sn-Glycero-3-phosphoethanolamine + H+ + Octadecenoate (n-C18:1) in the cytosol. Lysophospholipase L2 (2-acylglycerophosphoethanolamine, n-C18:1), no gene assigned. MetaNetX MNXR101189.
- H2O + 1,2-didodecanoyl-sn-glycerol 3-phosphate => 1,2-Diacyl-sn-glycerol (didodecanoyl, n-C12:0) + Phosphate in the periplasm. Phosphatidate phosphatase (periplasmic, n-C12:0) (EC 3.1.3.4), no gene assigned. MetaNetX MNXR102347.
- H2O + 1,2-ditetradecanoyl-sn-glycerol 3-phosphate => 1,2-Diacyl-sn-glycerol (ditetradecanoyl, n-C14:0) + Phosphate in the periplasm. Phosphatidate phosphatase (periplasmic, n-C14:0), no gene assigned. MetaNetX MNXR102348.
- H2O + 1,2-dihexadecanoyl-sn-glycerol 3-phosphate => 1,2-Diacyl-sn-glycerol (dihexadecanoyl, n-C16:0) + Phosphate in the periplasm. Phosphatidate phosphatase (periplasmic, n-C16:0) (EC 3.1.3.4), no gene assigned. Rhea 43238, 43237; MetaNetX MNXR102350.
- H2O + 1,2-dioctadec-11-enoyl-sn-glycerol 3-phosphate => 1,2-Diacyl-sn-glycerol (dioctadec-11-enoyl, n-C18:1) + Phosphate in the periplasm. Phosphatidate phosphatase (periplasmic, n-C18:1) (EC 3.1.3.4), no gene assigned. MetaNetX MNXR102356.
- H2O + 1,2-dihexadec-9-enoyl-sn-glycerol 3-phosphate => 2-hexadec-9-enoyl-sn-glycerol 3-phosphate + Hexadecenoate (n-C16:1) in the periplasm. Phospholipase A1 (phosphatidate, n-C16:1) (periplasm), no gene assigned. MetaNetX MNXR102971.
- H2O + Phosphatidylethanolamine (didodecanoyl, n-C12:0) => 2-Acyl-sn-glycero-3-phosphoethanolamine (n-C12:0) + Dodecanoate (n-C12:0) + H+ in the periplasm. Phospholipase A1 (phosphatidylethanolamine, n-C12:0) (periplasm), no gene assigned. MetaNetX MNXR102974.
- H2O + Phosphatidylethanolamine (ditetradec-7-enoyl, n-C14:1) => 2-Acyl-sn-glycero-3-phosphoethanolamine (n-C14:1) + H+ + Tetradecenoate (n-C14:1) in the periplasm. Phospholipase A1 (phosphatidylethanolamine, n-C14:1) (periplasm), no gene assigned. MetaNetX MNXR102976.
- H2O + Phosphatidylethanolamine (dihexadecanoyl, n-C16:0) => 2-Acyl-sn-glycero-3-phosphoethanolamine (n-C16:0) + H+ + Hexadecanoate (n-C16:0) in the periplasm. Phospholipase A1 (phosphatidylethanolamine, n-C16:0) (periplasm) (EC 3.1.1.32), no gene assigned. MetaNetX MNXR102977.
- H2O + Phosphatidylethanolamine (dihexadec-9enoyl, n-C16:1) => 2-Acyl-sn-glycero-3-phosphoethanolamine (n-C16:1) + H+ + Hexadecenoate (n-C16:1) in the periplasm. Phospholipase A1 (phosphatidylethanolamine, n-C16:1) (periplasm), no gene assigned. MetaNetX MNXR102978.
- H2O + Phosphatidylethanolamine (dioctadecanoyl, n-C18:0) => 2-Acyl-sn-glycero-3-phosphoethanolamine (n-C18:0) + H+ + Octadecanoate (n-C18:0) in the periplasm. Phospholipase A1 (phosphatidylethanolamine, n-C18:0) (periplasm) (EC 3.1.1.32), no gene assigned. MetaNetX MNXR102979, MNXR146079.
- H2O + Phosphatidylethanolamine (dioctadec-11-enoyl, n-C18:1) => 2-Acyl-sn-glycero-3-phosphoethanolamine (n-C18:1) + H+ + Octadecenoate (n-C18:1) in the periplasm. Phospholipase A1 (phosphatidylethanolamine, n-C18:1) (periplasm), no gene assigned. MetaNetX MNXR102980.
- H2O + Phosphatidylglycerol (ditetradecanoyl, n-C14:0) => 2-Acyl-sn-glycero-3-phosphoglycerol (n-C14:0) + H+ + Tetradecanoate (n-C14:0) in the periplasm. Phospholipase A1 (phosphatidylglycerol, n-C14:0) (periplasm), no gene assigned. MetaNetX MNXR102982.
- H2O + Phosphatidylglycerol (dioctadecanoyl, n-C18:0) => 2-Acyl-sn-glycero-3-phosphoglycerol (n-C18:0) + H+ + Octadecanoate (n-C18:0) in the periplasm. Phospholipase A1 (phosphatidylglycerol, n-C18:0) (periplasm), no gene assigned. MetaNetX MNXR102986.
- H2O + Phosphatidylglycerol (didodecanoyl, n-C12:0) => 1-Acyl-sn-glycero-3-phosphoglycerol (n-C12:0) + Dodecanoate (n-C12:0) + H+ in the periplasm. Phospholipase A2 (phosphatidylglycerol, n-C12:0) (periplasm), no gene assigned. MetaNetX MNXR103003.
- 1-Acyl-sn-glycero-3-phosphoglycerol (n-C12:0) + H2O => Dodecanoate (n-C12:0) + Glycerophosphoglycerol + H+ in the periplasm. Lysophospholipase L1 (2-acylglycerophosphoglycerol, n-C12:0) (periplasm) (EC 3.1.1.5), no gene assigned. MetaNetX MNXR101155.
- H2O + Phosphatidylglycerol (dihexadecanoyl, n-C16:0) => 1-Acyl-sn-glycero-3-phosphoglycerol (n-C16:0) + H+ + Hexadecanoate (n-C16:0) in the periplasm. Phospholipase A2 (phosphatidylglycerol, n-C16:0) (periplasm), no gene assigned. MetaNetX MNXR103006.
- 1-Acyl-sn-glycero-3-phosphoglycerol (n-C16:0) + H2O => Glycerophosphoglycerol + H+ + Hexadecanoate (n-C16:0) in the periplasm. Lysophospholipase L1 (2-acylglycerophosphoglycerol, n-C16:0) (periplasm), no gene assigned. MetaNetX MNXR101158.
- Cardiolipin (tetratetradec-7-enoyl, n-C14:1) + H2O => H+ + 1,2-ditetradec-7-enoyl-sn-glycerol 3-phosphate + Phosphatidylglycerol (ditetradec-7-enoyl, n-C14:1) in the periplasm. Cardiolipin hydrolase (periplasm, n-C14:1), no gene assigned. MetaNetX MNXR96776.
- H2O + 1,2-ditetradec-7-enoyl-sn-glycerol 3-phosphate => 1,2-Diacyl-sn-glycerol (ditetradec-7-enoyl, n-C14:1) + Phosphate in the periplasm. Phosphatidate phosphatase (periplasmic, n-C14:1) (EC 3.1.3.4), no gene assigned. MetaNetX MNXR102349.
- 2 Phosphatidylglycerol (ditetradec-7-enoyl, n-C14:1) <=> Cardiolipin (tetratetradec-7-enoyl, n-C14:1) + Glycerol in the periplasm. Cardiolipin synthase (periplasmic, n-C14:1), no gene assigned. MetaNetX MNXR96783.

Subsystem: Glycerophospholipid metabolism